A KEGG organism pathway
Organism: Basfia succiniciproducens (Prokaryotes > Bacteria > other Gammaproteobacteria > Basfia)
Projected from a reference pathway through KEGG orthologs, so not all of it need apply to this organism.

Reactions:
Acetaldehyde => Acetyl-CoA. Acetaldehyde + CoA + NAD+ <=> Acetyl-CoA + NADH + H+ (R00228, EC 1.2.1.10). Catalysed by acetaldehyde dehydrogenase / alcohol dehydrogenase: A4G13_07945.
2-Carboxy-2,5-dihydro-5-oxofuran-2-acetate => 2-Oxo-2,3-dihydrofuran-5-acetate. 2-Carboxy-2,5-dihydro-5-oxofuran-2-acetate <=> 2-Oxo-2,3-dihydrofuran-5-acetate + CO2 (R03470, EC 4.1.1.44). Catalysed by 4-carboxymuconolactone decarboxylase: A4G13_07830, A4G13_09415.
epsilon-Caprolactone => 6-Hydroxyhexanoic acid. epsilon-Caprolactone + H2O <=> 6-Hydroxyhexanoic acid (R03751, EC 3.1.1.17). Catalysed by gluconolactonase: A4G13_01230.
1-Hydroxymethylnaphthalene => 1-Naphthaldehyde. 1-Hydroxymethylnaphthalene + NAD+ <=> 1-Naphthaldehyde + NADH + H+ (R06917, EC 1.1.1.1). Catalysed by S-(hydroxymethyl)glutathione dehydrogenase / alcohol dehydrogenase: A4G13_04520; acetaldehyde dehydrogenase / alcohol dehydrogenase: A4G13_07945; alcohol dehydrogenase: A4G13_06595.
(2-Naphthyl)methanol => 2-Naphthaldehyde. (2-Naphthyl)methanol + NAD+ <=> 2-Naphthaldehyde + NADH + H+ (R06927, EC 1.1.1.1). Catalysed by S-(hydroxymethyl)glutathione dehydrogenase / alcohol dehydrogenase: A4G13_04520; acetaldehyde dehydrogenase / alcohol dehydrogenase: A4G13_07945; alcohol dehydrogenase: A4G13_06595.

The pathway described above: Degradation of aromatic compounds - Basfia succiniciproducens
KEGG pathway bsun01220
Class: Pathway map

Microorganisms are known to be capable of degrading diverse chemical substances including man-made chemicals in the environment that are mostly aromatic compounds. This diagram illustrates combination patterns of reaction modules for biodegradation of aromatic compounds, consisting of three main types of ring dihydroxylation modules, followed by meta- or ortho-cleavage modules, together with an optional preprocessing module for converting methyl group to carboxyl group on the aromatic ring.
